M_xanthus_model_V5_2 (BondonMickael/M_xanthus-E_coli-Predation): Reactions with no subsystem
Organism: an organism or community that the file does not name
164 reactions and 208 genes.

reaction | equation | compartment | EC | gene rule | PMID
rxn10298_c: palmitoyl-lipoteichoic acid synthesis (n=24), linked, glucose substituted | Palmitoyllipoteichoic acid (n=24), linked, unsubstituted + 24 UDP-glucose ⇌ 24 H+ + Palmitoyllipoteichoic acid (n=24), linked, glucose substituted + 24 UDP | cytosol | 2.4.1.52 | MXAN_1030 | -
rxn05457_c: [Acyl-carrier-protein] acetyltransferase [c] | CoA + Myristoyl-ACP ⇌ ACP + Myristoyl-CoA | cytosol | - | MXAN_4771 | -
rxn05459_c: stearyl-ACP:[acyl-carrier-protein] transferase | CoA + H+ + Octodecanoyl-ACP ⇌ ACP + strcoa | cytosol | 2.3.1.3 | - | -
OF_BIOMASS: GramNegativeBiomass | 0.00160004 10-Formyltetrahydrofolate + 0.00160004 2-Demethylmenaquinone 8 + 0.00160004 5-Methyltetrahydrofolate + 0.00160004 ACP + 0.00160004 Fe2+ + 0.00160004 fe3 + 0.544167 Protein + 0.0320793 Peptidoglycan polymer (n subunits) + 0.191167 mRNA + 0.0248035 Stearoylcardiolipin (B. subtilis) + 0.00160004 Calomide + 0.00160004 S-Adenosyl-L-methionine + 40 ATP + 0.00160004 Ca2+ + 0.00160004 Cl- + 0.00160004 CoA + 0.00160004 Co2+ + 0.00160004 Cu2+ + 0.0121667 DNA + 0.00160004 FAD + 0.00160004 GSH + 40 H2O + 0.00160004 K+ + 0.0320793 Lauroyl-KDO2-lipid IV(A) + 0.00160004 Mg + 0.00160004 Mn2+ + 0.00160004 Menaquinone 8 + 0.00160004 NAD + 0.00160004 NADP + 0.0248035 phosphatidylethanolamine dioctadecanoyl + 0.0248035 Phosphatidylglycerol dioctadecanoyl + 0.00160004 Heme + 0.00160004 Putrescine + 0.00160004 Pyridoxal phosphate + 0.00160004 Ubiquinone-8 + 0.00160004 Riboflavin + 0.00160004 Siroheme + 0.00160004 Sulfate + 0.00160004 Spermidine + 0.00160004 Tetrahydrofolate + 0.00160004 TPP + 0.0320793 Bactoprenyl diphosphate + 0.00160004 Zn2+ → Biomass + 0.0320793 Peptidoglycan polymer (n-1 subunits) + 40 ADP + 0.00160004 apo-ACP + 0.00160004 Cobinamide + 0.00160004 Dimethylbenzimidazole + 39.0107 H+ + 39.9984 Phosphate | cytosol | - | - | -
rxn10199_c: Peptidoglycan subunit synthesis | Peptidoglycan polymer (n-1 subunits) + Undecaprenyl-diphospho-N-acetylmuramoyl--N-acetylglucosamine-L-ala-D-glu-meso-2-6-diaminopimeloyl-D-ala-D-ala ⇌ Peptidoglycan polymer (n subunits) + Bactoprenyl diphosphate | cytosol | - | MXAN_2419 and MXAN_5911 and MXAN_5181 | -
rxn10203_c: myristoyl-glycerol-3-phosphate O-acyltransferase | Glycerol-3-phosphate + Myristoyl-CoA → 1-tetradecanoyl-sn-glycerol 3-phosphate + CoA | cytosol | 2.3.1.15 | MXAN_3288 | -
rxn12008_c: rxn12008 | all-trans-Heptaprenyl diphosphate + Isopentenyldiphosphate → H+ + Farnesylfarnesylgeraniol + PPi | cytosol | 2.5.1.- | MXAN_3678 | -
rxn10336_c: stearoyl-cardiolipin synthase | 2 Phosphatidylglycerol dioctadecanoyl ⇌ Stearoylcardiolipin (B. subtilis) + Glycerol | cytosol | - | MXAN_6430 | -
rxn10337_c: isoheptadecanoyl-cardiolipin synthase | 2 Diisoheptadecanoylphosphatidylglycerol ⇌ Isoheptadecanoylcardiolipin (B. subtilis) + Glycerol | cytosol | - | MXAN_6430 | -
rxn10338_c: anteisoheptadecanoyl-cardiolipin synthase | 2 Dianteisoheptadecanoylphosphatidylglycerol ⇌ Anteisoheptadecanoylcardiolipin (B. subtilis) + Glycerol | cytosol | - | MXAN_6430 | -
rxn10335_c: myristoyl-cardiolipin synthase | 2 Phosphatidylglycerol ditetradecanoyl ⇌ Myristoylcardiolipin (B. subtilis) + Glycerol | cytosol | - | MXAN_6430 | -
rxn10342_c: isohexadecanoyl-cardiolipin synthase | 2 Diisohexadecanoylphosphatidylglycerol ⇌ Isohexadecanoylcardiolipin (B. subtilis) + Glycerol | cytosol | - | MXAN_6430 | -
rxn10340_c: isopentadecanoyl-cardiolipin synthase | 2 Diisopentadecanoylphosphatidylglycerol ⇌ Isopentadecanoylcardiolipin (B. subtilis) + Glycerol | cytosol | - | MXAN_6430 | -
rxn10334_c: palmitoyl-cardiolipin synthase | 2 Phosphatidylglycerol dihexadecanoyl ⇌ Palmitoylcardiolipin (B. subtilis) + Glycerol | cytosol | - | MXAN_6430 | -
rxn10339_c: isotetradecanoyl-cardiolipin synthase | 2 Diisotetradecanoylphosphatidylglycerol ⇌ Isotetradecanoylcardiolipin (B. subtilis) + Glycerol | cytosol | - | MXAN_6430 | -
rxn10341_c: anteisopentadecanoyl-cardiolipin synthase | 2 Dianteisopentadecanoylphosphatidylglycerol ⇌ Anteisopentadecanoylcardiolipin (B. subtilis) + Glycerol | cytosol | - | MXAN_6430 | -
rxn05434_c: 6-methyl-trans-oct-2-enoyl-ACP:NAD+ oxidoreductase (A-specific) | 6-methyl-trans-oct-2-enoyl-ACP + H+ + NADH → 6-methyl-octanoyl-ACP + NAD | cytosol | 1.3.1.0 | MXAN_6034 | -
rxn12641_c: aminopeptidase | L-alanylglycine + H2O ⇌ L-Alanine + Glycine | cytosol | 3.4.13.18 | (MXAN_6714 and MXAN_7084) or MXAN_4963 or MXAN_6822 or MXAN_1160 or MXAN_1160 | -
rxn12644_c: methionyl aminopeptidase [c] | ala-L-Thr-L + H2O ⇌ L-Alanine + L-Threonine | cytosol | - | (MXAN_6714 and MXAN_7084) or MXAN_4963 or MXAN_6822 or MXAN_1160 or MXAN_1160 | -
rxn12639_c: aminopeptidase | Ala-Gln + H2O ⇌ L-Alanine + L-Glutamine | cytosol | 3.4.13.18 | MXAN_4963 or MXAN_6822 | -
OF_PROTEIN: Protein synthesis | 0.759012 L-Alanine + 0.437557 L-Arginine + 0.356206 L-Asparagine + 0.356206 L-Aspartate + 35.595 ATP + 0.135058 L-Cysteine + 0.388589 L-Glutamine + 0.388589 L-Glutamate + 0.904338 Glycine + 27.685 H2O + 0.140587 L-Histidine + 0.428869 L-Isoleucine + 0.665814 L-Leucine + 0.506271 L-Lysine + 0.226677 L-Methionine + 0.274066 L-Phenylalanine + 0.326983 L-Proline + 0.318295 L-Serine + 0.374372 L-Threonine + 0.0837204 L-Tryptophan + 0.21404 L-Tyrosine + 0.624744 L-Valine → Biomass + Protein + 35.595 ADP + 36.794 H+ + 35.595 Phosphate | cytosol | - | MXAN_3591 and MXAN_4742 and MXAN_3299 and MXAN_4460 and MXAN_3308 and MXAN_1470 and MXAN_6655 and MXAN_3295 and MXAN_2695 and MXAN_3304 and MXAN_1994 and MXAN_3303 and MXAN_3313 and MXAN_3300 and MXAN_5080 and MXAN_4773 and MXAN_2072 and MXAN_0358 and MXAN_3296 and MXAN_1462 and MXAN_3302 and MXAN_6523 and MXAN_6528 and MXAN_3101 and MXAN_3549 and MXAN_3314 and MXAN_3310 and MXAN_3100 and MXAN_2675 and MXAN_5201 and MXAN_3842 and MXAN_4684 and MXAN_1463 and MXAN_6805 and MXAN_5344 and MXAN_1464 and MXAN_3317 and MXAN_1469 and MXAN_3322 and MXAN_3370 and MXAN_2298 and MXAN_3725 and MXAN_3323 and MXAN_3075 and MXAN_3306 and MXAN_3327 and MXAN_3316 and MXAN_5802 and MXAN_6220 and MXAN_2976 and MXAN_3595 and MXAN_3069 and MXAN_4051 and MXAN_1399 and MXAN_5076 and MXAN_3325 and MXAN_3315 and MXAN_3289 and MXAN_3592 and MXAN_3311 and MXAN_3305 and MXAN_3324 and MXAN_5078 and MXAN_3593 and MXAN_3074 and MXAN_2630 and MXAN_3318 and MXAN_4731 and MXAN_3309 and MXAN_4745 and MXAN_6526 and MXAN_5079 and MXAN_3545 and MXAN_2352 and MXAN_5139 and MXAN_7512 and MXAN_1993 and MXAN_4360 and MXAN_3076 and MXAN_1941 and MXAN_3307 and MXAN_3312 and MXAN_3073 and MXAN_3594 and MXAN_3301 and MXAN_2804 | -
rxn12640_c: methionyl aminopeptidase [c] | ala-L-glu-L + H2O ⇌ L-Alanine + L-Glutamate | cytosol | - | (MXAN_6714 and MXAN_7084) or MXAN_4963 or MXAN_6822 or MXAN_1160 or MXAN_1160 | -
rxn12633_c: aminopeptidase | ala-L-asp-L + H2O ⇌ L-Alanine + L-Aspartate | cytosol | 3.4.13.18 | (MXAN_6714 and MXAN_7084) or MXAN_4963 or MXAN_6822 or MXAN_1160 or MXAN_1160 | -
rxn12642_c: aminopeptidase | Ala-His + H2O ⇌ L-Alanine + L-Histidine | cytosol | 3.4.13.18 | (MXAN_6714 and MXAN_7084) or MXAN_4963 or MXAN_6822 or MXAN_1160 or MXAN_1160 | -
rxn12636_c: methionyl aminopeptidase [c] | H2O + H+ + met-L-ala-L ⇌ L-Alanine + L-Methionine | cytosol | - | (MXAN_6714 and MXAN_7084) or MXAN_4963 or MXAN_6822 or MXAN_1160 or MXAN_1160 | -
rxn12635_c: aminopeptidase | Gly-Met + H2O ⇌ Glycine + L-Methionine | cytosol | 3.4.13.18 | (MXAN_6714 and MXAN_7084) or MXAN_4963 or MXAN_6822 or MXAN_1160 or MXAN_1160 | -
rxn12847_c: Gly-Try aminopeptidase | Gly-Tyr + H2O ⇌ Glycine + L-Tyrosine | cytosol | 3.4.11.2 | (MXAN_6714 and MXAN_7084) or MXAN_4963 or MXAN_6822 or MXAN_1160 or MXAN_1160 | -
rxn12646_c: aminopeptidase | Gly-Gln + H2O ⇌ L-Glutamine + Glycine | cytosol | 3.4.13.18 | (MXAN_6714 and MXAN_7084) or MXAN_4963 or MXAN_6822 or MXAN_1160 or MXAN_1160 | -
rxn05735_c: aldehyde dehydrogenase (aminoacetaldehyde, NAD) | Aminoacetaldehyde + H2O + NAD ⇌ Glycine + 2 H+ + NADH | cytosol | - | MXAN_0625 and MXAN_6986 and MXAN_2841 and MXAN_7391 and MXAN_5040 and MXAN_0626 and MXAN_2844 | -
rxn12845_c: Gly-Leu aminopeptidase | Gly-Leu + H2O ⇌ Glycine + L-Leucine | cytosol | 3.4.11.2 | (MXAN_6714 and MXAN_7084) or MXAN_4963 or MXAN_6822 or MXAN_1160 or MXAN_1160 | -
rxn12645_c: methionyl aminopeptidase [c] | gly-asn-L + H2O ⇌ L-Asparagine + Glycine | cytosol | - | (MXAN_6714 and MXAN_7084) or MXAN_4963 or MXAN_6822 or MXAN_1160 or MXAN_1160 | -
rxn02792_c: gamma-glutamyltranspeptidase family protein [c] | L-3-Cyanoalanine + L-Glutamate + H+ → CO2 + gamma-Glutamyl-3-aminopropiononitrile + H2O | cytosol | 2.3.2.2 | MXAN_1383 | -
rxn00181_c: ATP:L-glutamate 1-phosphotransferase | ATP + L-Glutamate + H+ → ADP + L-Glutamyl 1-phosphate | cytosol | 2.7.2.13 | - | -
rxn02990_c: (S)-4-Amino-5-oxopentanoate:NADP+ 5-oxidoreductase | L-Glutamyl 1-phosphate + NADPH → L-Glutamate1-semialdehyde + NADP + Phosphate | cytosol | 1.2.1.41 | - | -
rxn05437_c: 12-methyl-trans-tetra-dec-2-enoyl-ACP:NAD+ oxidoreductase (A-specific) | 12-methyl-trans-tetra-dec-2-enoyl-ACP + H+ + NADH → 12-methyl-tetra-decanoyl-ACP + NAD | cytosol | 1.3.1.0 | MXAN_6034 | -
rxn05401_c: 13-methyl-3-oxo-tetra-decanoyl-ACP:NADP+ oxidoreductase | 13-methyl-3-oxo-tetra-decanoyl-ACP + H+ + NADPH ⇌ 13-methyl-3-hydroxy-tetra-decanoyl-ACP + NADP | cytosol | 1.1.1.0 | MXAN_4770 | -
rxn05418_c: 8-methyl-3-oxo-nonanoyl-ACP:NADP+ oxidoreductase | 8-methyl-3-oxo-nonanoyl-ACP + H+ + NADPH ⇌ 8-methyl-3-hydroxy-nonanoyl-ACP + NADP | cytosol | 1.1.1.0 | MXAN_4770 | -
rxn10060_c: NAD kinase (dTTP) | TTP + NAD ⇌ dTDP + H+ + NADP | cytosol | 2.7.1.23 | MXAN_5363 and MXAN_6541 | -
rxn10307_c: palmitoyl-lipoteichoic acid synthesis (n=24), linked, N-acetylglucosamine substituted | Palmitoyllipoteichoic acid (n=24), linked, unsubstituted + 24 UDP-N-acetylglucosamine ⇌ Palmitoyllipoteichoic acid (n=24), linked, N-acetyl-D-glucosamine + 24 H+ + 24 UDP | cytosol | 2.7.8.- | MXAN_2319 or MXAN_1043 | -
rxn02268_c: (S)-2-methylbutanoyl-CoA:oxygen 2,3-oxidoreductase | 2 2-Methylbutyryl-CoA + O2 → 2 Tiglyl-CoA + 2 H2O | cytosol | 1.3.99.2 | MXAN_3795 and MXAN_5921 and MXAN_3797 | -
rxn05248_c: FACOAL150(anteiso) | ATP + CoA + fa4 + H+ → AMP + fa4coa + PPi | cytosol | 6.2.1.3 | MXAN_6374 and MXAN_3518 and MXAN_2536 and MXAN_1573 and MXAN_0225 and MXAN_7148 and MXAN_1528 and MXAN_0216 and MXAN_2959 | -
rxn10209_c: anteisopentadecanoyl-glycerol-3-phosphate O-acyltransferase | fa4coa + Glycerol-3-phosphate → 1-anteisopentadecanoyl-sn-glycerol 3-phosphate + CoA | cytosol | 2.3.1.15 | MXAN_3288 | -
rxn10256_c: isopentadecanoyl-Diacylglycerol kinase | 1,2-Diisopentadecanoyl-sn-glycerol + ATP ⇌ 1,2-diisopentadecanoyl-sn-glycerol 3-phosphate + ADP | cytosol | 2.7.1.107 | MXAN_2813 | -
rxn10223_c: isopentadecanoyl-phosphatidate cytidylyltransferase | 1,2-diisopentadecanoyl-sn-glycerol 3-phosphate + CTP → CDP-1,2-diisopentadecanoylglycerol + PPi | cytosol | 2.7.7.41 | MXAN_2556 | -
rxn10262_c: isopentadecanoyl-CDPdiacylglycerol:sn-glycerol-3-phosphate 3-phosphatidyltransferase | CDP-1,2-diisopentadecanoylglycerol + Glycerol-3-phosphate ⇌ Diisopentadecanoylphosphatidylglycerophosphate + CMP | cytosol | 2.7.8.5 | MXAN_4626 | -
rxn10229_c: isopentadecanoyl-CDPdiacylglycerol-serine O-phosphatidyltransferase | CDP-1,2-diisopentadecanoylglycerol + L-Serine ⇌ Diisopentadecanoylphosphatidylserine + CMP + 2 H+ | cytosol | 2.7.8.8 | MXAN_1437 and MXAN_2907 | -
rxn10235_c: isopentadecanoyl-phosphatidylserine decarboxylase | Diisopentadecanoylphosphatidylserine + 2 H+ → Diisopentadecanoylphosphatidylethanolamine + CO2 | cytosol | 4.1.1.65 | MXAN_3724 | -
rxn10314_c: anteisopentadecanoyl-lipoteichoic acid synthesis (n=24), linked, N-acetylglucosamine substituted | Anteisopentadecanoyllipoteichoic acid (n=24), linked, unsubstituted + 24 UDP-N-acetylglucosamine ⇌ Anteisopentadecanoyllipoteichoic acid (n=24), linked, N-acetyl-D-glucosamine + 24 H+ + 24 UDP | cytosol | 2.7.8.- | MXAN_2319 or MXAN_1043 | -
rxn05435_c: 8-methyl-trans-dec-2-enoyl-ACP:NAD+ oxidoreductase (A-specific) | 8-methyl-trans-dec-2-enoyl-ACP + H+ + NADH → 8-methyl-decanoyl-ACP + NAD | cytosol | 1.3.1.0 | MXAN_6034 | -
rxn05450_c: 14-methyl-trans-pentadec-2-enoyl-ACP:NAD+ oxidoreductase (A-specific) | 14-methyl-trans-pentadec-2-enoyl-ACP + H+ + NADH → 14-methyl-pentadecanoyl-ACP + NAD | cytosol | 1.3.1.0 | MXAN_6034 | -
rxn05410_c: 4-methyl-3-oxo-pentanoyl-ACP:NADP+ oxidoreductase | 4-methyl-3-oxo-pentanoyl-ACP + H+ + NADPH ⇌ 4-methyl-3-hydroxy-pentanoyl-ACP + NADP | cytosol | 1.1.1.0 | MXAN_4770 | -
rxn05443_c: 13-methyl-trans-tetra-dec-2-enoyl-ACP:NAD+ oxidoreductase (A-specific) | 13-methyl-trans-tetra-dec-2-enoyl-ACP + H+ + NADH → 13-methyl-tetra-decanoyl-ACP + NAD | cytosol | 1.3.1.0 | MXAN_6034 | -
rxn05422_c: 10-methyl-3-oxo-undecanoyl-ACP:NADP+ oxidoreductase | 10-methyl-3-oxo-undecanoyl-ACP + H+ + NADPH ⇌ 10-methyl-3-hydroxy-undecanoyl-ACP + NADP | cytosol | 1.1.1.0 | MXAN_4770 | -
rxn05385_c: 5-methyl-3-oxo-hexanoyl-ACP:NADP+ oxidoreductase | 5-methyl-3-oxo-hexanoyl-ACP + H+ + NADPH ⇌ 5-methyl-3-hydroxy-hexanoyl-ACP + NADP | cytosol | 1.1.1.0 | MXAN_4770 | -
rxn05386_c: 5-methyl-3-hydroxy-hexanoyl-ACP hydro-lyase | 5-methyl-3-hydroxy-hexanoyl-ACP ⇌ 5-methyl-trans-hex-2-enoyl-ACP + H2O | cytosol | 4.2.1.0 | MXAN_6393 and MXAN_4725 and MXAN_6397 | -
rxn05439_c: 5-methyl-trans-hex-2-enoyl-ACP:NAD+ oxidoreductase (A-specific) | 5-methyl-trans-hex-2-enoyl-ACP + H+ + NADH → 5-methyl-hexanoyl-ACP + NAD | cytosol | 1.3.1.0 | MXAN_6034 | -
rxn06673_c: Acetyl-CoA:carbon-dioxide ligase (ADP-forming) | Acetyl-CoA + Carboxybiotin-carboxyl-carrier protein → Holo-[carboxylase] + Malonyl-CoA | cytosol | 6.4.1.2 | MXAN_1113 and MXAN_2704 and MXAN_4039 | -
rxn05280_c: [b-ketoacyl synthetase (Iso-C16:0)] | 17 H+ + Isobutyryl-CoA + 6 Malonyl-CoA + 12 NADPH ⇌ 6 CO2 + 7 CoA + fa6 + 8 H2O + 12 NADP | cytosol | - | xx | -
rxn05448_c: 10-methyl-trans-undec-2-enoyl-ACP:NAD+ oxidoreductase (A-specific) | 10-methyl-trans-undec-2-enoyl-ACP + H+ + NADH → 10-methyl-undecanoyl-ACP + NAD | cytosol | 1.3.1.0 | MXAN_6034 | -
rxn05446_c: 6-methyl-trans-hept-2-enoyl-ACP:NAD+ oxidoreductase (A-specific) | 6-methyl-trans-hept-2-enoyl-ACP + H+ + NADH → 6-methyl-heptanoyl-ACP + NAD | cytosol | 1.3.1.0 | MXAN_6034 | -
rxn12844_c: Gly-Cys aminopeptidase | Gly-Cys + H2O → L-Cysteine + Glycine | cytosol | 3.4.11.2 | (MXAN_6714 and MXAN_7084) or MXAN_4963 or MXAN_6822 or MXAN_1160 or MXAN_1160 | - Closed in the default model.
rxn05389_c: 7-methyl-3-oxo-octanoyl-ACP:NADP+ oxidoreductase | 7-methyl-3-oxo-octanoyl-ACP + H+ + NADPH ⇌ 7-methyl-3-hydroxy-octanoyl-ACP + NADP | cytosol | 1.1.1.0 | MXAN_4770 | -
rxn05390_c: 7-methyl-3-hydroxy-octanoyl-ACP hydro-lyase | 7-methyl-3-hydroxy-octanoyl-ACP ⇌ 7-methyl-trans-oct-2-enoyl-ACP + H2O | cytosol | 4.2.1.0 | MXAN_6393 and MXAN_4725 and MXAN_6397 | -
rxn10299_c: myristoyl-lipoteichoic acid synthesis (n=24), linked, glucose substituted | Myristoyllipoteichoic acid (n=24), linked, unsubstituted + 24 UDP-glucose ⇌ Myristoyllipoteichoic acid (n=24), linked, glucose substituted + 24 H+ + 24 UDP | cytosol | 2.4.1.52 | MXAN_1030 | -
rxn05251_c: FACOAL170(anteiso) | ATP + CoA + fa12 + H+ → AMP + fa12coa + PPi | cytosol | 6.2.1.3 | MXAN_6374 and MXAN_3518 and MXAN_2536 and MXAN_1573 and MXAN_0225 and MXAN_7148 and MXAN_1528 and MXAN_0216 and MXAN_2959 | -
rxn10206_c: anteisoheptadecanoyl-glycerol-3-phosphate O-acyltransferase | fa12coa + Glycerol-3-phosphate → 1-anteisoheptadecanoyl-sn-glycerol 3-phosphate + CoA | cytosol | 2.3.1.15 | MXAN_3288 | -
rxn05430_c: 14-methyl-3-oxo-pentadecanoyl-ACP:NADP+ oxidoreductase | 14-methyl-3-oxo-pentadecanoyl-ACP + H+ + NADPH ⇌ 14-methyl-3-hydroxy-pentadecanoyl-ACP + NADP | cytosol | 1.1.1.0 | MXAN_4770 | -
rxn03269_c: dTDP-6-deoxy-L-mannose:NADP+ 4-oxidoreductase | GDP-L-rhamnose + NADP ⇌ GDP-4-oxo-L-rhamnose + H+ + NADPH | cytosol | 1.1.1.133 | MXAN_4612 | -
rxn05364_c: 6-methyl-3-oxo-octanoyl-ACP:NADP+ oxidoreductase | 6-methyl-3-oxo-octanoyl-ACP + H+ + NADPH ⇌ 6-methyl-3-hydroxy-octanoyl-ACP + NADP | cytosol | 1.1.1.0 | MXAN_4770 | -
rxn05376_c: 12-methyl-3-oxo-tetra-decanoyl-ACP:NADP+ oxidoreductase | 12-methyl-3-oxo-tetra-decanoyl-ACP + H+ + NADPH ⇌ 12-methyl-3-hydroxy-tetra-decanoyl-ACP + NADP | cytosol | 1.1.1.0 | MXAN_4770 | -
rxn10258_c: isohexadecanoyl-Diacylglycerol kinase | 1,2-Diisohexadecanoyl-sn-glycerol + ATP → 1,2-diisohexadecanoyl-sn-glycerol 3-phosphate + ADP | cytosol | 2.7.1.107 | MXAN_2813 | -
rxn10225_c: isohexadecanoyl-phosphatidate cytidylyltransferase | 1,2-diisohexadecanoyl-sn-glycerol 3-phosphate + CTP → CDP-1,2-diisohexadecanoylglycerol + PPi | cytosol | 2.7.7.41 | MXAN_2556 | -
rxn10231_c: isohexadecanoyl-CDPdiacylglycerol-serine O-phosphatidyltransferase | CDP-1,2-diisohexadecanoylglycerol + L-Serine ⇌ Diisohexadecanoylphosphatidylserine + CMP + 2 H+ | cytosol | 2.7.8.8 | MXAN_1437 and MXAN_2907 | -
rxn10237_c: isohexadecanoyl-phosphatidylserine decarboxylase | Diisohexadecanoylphosphatidylserine + 2 H+ → Diisohexadecanoylphosphatidylethanolamine + CO2 | cytosol | 4.1.1.65 | MXAN_3724 | -
rxn10264_c: isohexadecanoyl-CDPdiacylglycerol:sn-glycerol-3-phosphate 3-phosphatidyltransferase | CDP-1,2-diisohexadecanoylglycerol + Glycerol-3-phosphate ⇌ Diisohexadecanoylphosphatidylglycerophosphate + CMP | cytosol | 2.7.8.5 | MXAN_4626 | -
rxn05380_c: 14-methyl-3-oxo-hexa-decanoyl-ACP:NADP+ oxidoreductase | 14-methyl-3-oxo-hexa-decanoyl-ACP + H+ + NADPH ⇌ 14-methyl-3-hydroxy-hexa-decanoyl-ACP + NADP | cytosol | 1.1.1.0 | MXAN_4770 | -
rxn05381_c: 14-methyl-3-hydroxy-hexa-decanoyl-ACP hydro-lyase | 14-methyl-3-hydroxy-hexa-decanoyl-ACP ⇌ 14-methyl-trans-hexa-dec-2-enoyl-ACP + H2O | cytosol | 4.2.1.0 | MXAN_6393 and MXAN_4725 and MXAN_6397 | -
rxn05438_c: 14-methyl-trans-hexa-dec-2-enoyl-ACP:NAD+ oxidoreductase (A-specific) | 14-methyl-trans-hexa-dec-2-enoyl-ACP + H+ + NADH → 14-methyl-hexa-decanoyl-ACP + NAD | cytosol | 1.3.1.0 | MXAN_6034 | -
rxn10193_c: Poly(glycerol-phosphate) alpha-glucosyltransferase | Prenol-45n teichoic acid + 45 UDP-glucose ⇌ Prenol-45n teichoic acid-glucose substituted + 45 H+ + 45 UDP | cytosol | 2.4.1.52 | MXAN_1030 | -
rxn00066_c: NADH:hydrogen-peroxide oxidoreductase | H2O2 + H+ + NADH → 2 H2O + NAD | cytosol | 1.11.1.1 | MXAN_1564 | -
rxn10012_c: acyl-CoA dehydrogenase (decanoyl-CoA) | Decanoyl-CoA + NAD ⇌ (2E)-Decenoyl-CoA + H+ + NADH | cytosol | - | MXAN_3795 and MXAN_5921 and MXAN_3797 | -
rxn05397_c: 11-methyl-3-oxo-dodecanoyl-ACP:NADP+ oxidoreductase | 11-methyl-3-oxo-dodecanoyl-ACP + H+ + NADPH ⇌ 11-methyl-3-hydroxy-dodecanoyl-ACP + NADP | cytosol | 1.1.1.0 | MXAN_4770 | -
rxn05398_c: 11-methyl-3-hydroxy-dodecanoyl-ACP hydro-lyase | 11-methyl-3-hydroxy-dodecanoyl-ACP ⇌ 11-methyl-trans-dodec-2-enoyl-ACP + H2O | cytosol | 4.2.1.0 | MXAN_6393 and MXAN_4725 and MXAN_6397 | -
rxn05442_c: 11-methyl-trans-dodec-2-enoyl-ACP:NAD+ oxidoreductase (A-specific) | 11-methyl-trans-dodec-2-enoyl-ACP + H+ + NADH → 11-methyl-dodecanoyl-ACP + NAD | cytosol | 1.3.1.0 | MXAN_6034 | -
rxn05405_c: 15-methyl-3-oxo-hexa-decanoyl-ACP:NADP+ oxidoreductase | 15-methyl-3-oxo-hexa-decanoyl-ACP + H+ + NADPH ⇌ 15-methyl-3-hydroxy-hexa-decanoyl-ACP + NADP | cytosol | 1.1.1.0 | MXAN_4770 | -
rxn05406_c: 15-methyl-3-hydroxy-hexa-decanoyl-ACP hydro-lyase | 15-methyl-3-hydroxy-hexa-decanoyl-ACP ⇌ 15-methyl-trans-hexa-dec-2-enoyl-ACP + H2O | cytosol | 4.2.1.0 | MXAN_6393 and MXAN_4725 and MXAN_6397 | -
rxn10253_c: isoheptadecanoyl-Diacylglycerol kinase | 1,2-Diisoheptadecanoyl-sn-glycerol + ATP ⇌ 1,2-diisoheptadecanoyl-sn-glycerol 3-phosphate + ADP | cytosol | 2.7.1.107 | MXAN_2813 | -
rxn10220_c: isoheptadecanoyl-phosphatidate cytidylyltransferase | 1,2-diisoheptadecanoyl-sn-glycerol 3-phosphate + CTP → CDP-1,2-diisoheptadecanoylglycerol + PPi | cytosol | 2.7.7.41 | MXAN_2556 | -
rxn10226_c: isoheptadecanoyl-CDPdiacylglycerol-serine O-phosphatidyltransferase | CDP-1,2-diisoheptadecanoylglycerol + L-Serine ⇌ Diisoheptadecanoylphosphatidylserine + CMP + 2 H+ | cytosol | 2.7.8.8 | MXAN_1437 and MXAN_2907 | -
rxn10232_c: isoheptadecanoyl-phosphatidylserine decarboxylase | Diisoheptadecanoylphosphatidylserine + 2 H+ → Diisoheptadecanoylphosphatidylethanolamine + CO2 | cytosol | 4.1.1.65 | MXAN_3724 | -
rxn10259_c: isoheptadecanoyl-CDPdiacylglycerol:sn-glycerol-3-phosphate 3-phosphatidyltransferase | CDP-1,2-diisoheptadecanoylglycerol + Glycerol-3-phosphate ⇌ Diisoheptadecanoylphosphatidylglycerophosphate + CMP | cytosol | 2.7.8.5 | MXAN_4626 | -
rxn10221_c: anteisoheptadecanoyl-phosphatidate cytidylyltransferase | 1,2-dianteisoheptadecanoyl-sn-glycerol 3-phosphate + CTP → CDP-1,2-dianteisoheptadecanoylglycerol + PPi | cytosol | 2.7.7.41 | MXAN_2556 | -
rxn10227_c: anteisoheptadecanoyl-CDPdiacylglycerol-serine O-phosphatidyltransferase | CDP-1,2-dianteisoheptadecanoylglycerol + L-Serine ⇌ Dianteisoheptadecanoylphosphatidylserine + CMP + 2 H+ | cytosol | 2.7.8.8 | MXAN_1437 and MXAN_2907 | -
rxn10233_c: anteisoheptadecanoyl-phosphatidylserine decarboxylase | Dianteisoheptadecanoylphosphatidylserine + 2 H+ → Dianteisoheptadecanoylphosphatidylethanolamine + CO2 | cytosol | 4.1.1.65 | MXAN_3724 | -
rxn10260_c: anteisoheptadecanoyl-CDPdiacylglycerol:sn-glycerol-3-phosphate 3-phosphatidyltransferase | CDP-1,2-dianteisoheptadecanoylglycerol + Glycerol-3-phosphate ⇌ Dianteisoheptadecanoylphosphatidylglycerophosphate + CMP | cytosol | 2.7.8.5 | MXAN_4626 | -
rxn05460_c: 3-Oxooctodecanoyl-ACP:malonyl-[acyl-carrier-protein] C-acyltransferase (decarboxylating) | H+ + hexadecanoyl-acp + Malonyl-acyl-carrierprotein- → 3-Oxooctodecanoyl-ACP + ACP + CO2 | cytosol | 2.3.1.0 | (MXAN_6401 and MXAN_4768 and MXAN_6395 and MXAN_5868 and MXAN_6400 and MXAN_2476 and MXAN_6396) or (MXAN_1814 and MXAN_2097) | -
rxn05461_c: 3-Hydroxyoctodecanoyl-ACP:NADP+ oxidoreductase | 3-Oxooctodecanoyl-ACP + H+ + NADPH ⇌ 3-Hydroxyoctodecanoyl-ACP + NADP | cytosol | 1.1.1.0 | MXAN_4770 or MXAN_4770 | -
rxn05462_c: trans-Octodec-2-enoyl-ACP hydro-lyase | 3-Hydroxyoctodecanoyl-ACP ⇌ H2O + trans-Octodec-2-enoyl-ACP | cytosol | 4.2.1.0 | MXAN_6393 and MXAN_4725 and MXAN_6397 | -
rxn10313_c: isopentadecanoyl-lipoteichoic acid synthesis (n=24), linked, N-acetylglucosamine substituted | Isopentadecanoyllipoteichoic acid (n=24), linked, unsubstituted + 24 UDP-N-acetylglucosamine ⇌ Isopentadecanoyllipoteichoic acid (n=24), linked, N-acetyl-D-glucosamine + 24 H+ + 24 UDP | cytosol | 2.7.8.- | MXAN_2319 or MXAN_1043 | -
rxn10210_c: isohexadecanoyl-glycerol-3-phosphate O-acyltransferase | fa6coa + Glycerol-3-phosphate ⇌ 1-isohexadecanoyl-sn-glycerol 3-phosphate + CoA | cytosol | 2.3.1.15 | MXAN_3288 | -
rxn10257_c: anteisopentadecanoyl-Diacylglycerol kinase | 1,2-Dianteisopentadecanoyl-sn-glycerol + ATP ⇌ 1,2-dianteisopentadecanoyl-sn-glycerol 3-phosphate + ADP | cytosol | 2.7.1.107 | MXAN_2813 | -
rxn10224_c: anteisopentadecanoyl-phosphatidate cytidylyltransferase | 1,2-dianteisopentadecanoyl-sn-glycerol 3-phosphate + CTP → CDP-1,2-dianteisopentadecanoylglycerol + PPi | cytosol | 2.7.7.41 | MXAN_2556 | -
rxn10230_c: anteisopentadecanoyl-CDPdiacylglycerol-serine O-phosphatidyltransferase | CDP-1,2-dianteisopentadecanoylglycerol + L-Serine ⇌ Dianteisopentadecanoylphosphatidylserine + CMP + 2 H+ | cytosol | 2.7.8.8 | MXAN_1437 and MXAN_2907 | -
rxn10236_c: anteisopentadecanoyl-phosphatidylserine decarboxylase | Dianteisopentadecanoylphosphatidylserine + 2 H+ → Dianteisopentadecanoylphosphatidylethanolamine + CO2 | cytosol | 4.1.1.65 | MXAN_3724 | -
rxn10263_c: anteisopentadecanoyl-CDPdiacylglycerol:sn-glycerol-3-phosphate 3-phosphatidyltransferase | CDP-1,2-dianteisopentadecanoylglycerol + Glycerol-3-phosphate ⇌ Dianteisopentadecanoylphosphatidylglycerophosphate + CMP | cytosol | 2.7.8.5 | MXAN_4626 | -
rxn05393_c: 9-methyl-3-oxo-decanoyl-ACP:NADP+ oxidoreductase | 9-methyl-3-oxo-decanoyl-ACP + H+ + NADPH ⇌ 9-methyl-3-hydroxy-decanoyl-ACP + NADP | cytosol | 1.1.1.0 | MXAN_4770 | -
OF_DNA: DNA synthesis | 0.516638 dATP + 0.516638 dCTP + 0.516638 dGTP + 0.516638 TTP → Biomass + DNA + 2.06655 PPi | cytosol | - | MXAN_1071 and MXAN_3841 and MXAN_0236 and MXAN_3840 and MXAN_0001 and MXAN_2801 and MXAN_1434 and MXAN_3550 and MXAN_7354 and MXAN_1876 and MXAN_5971 and MXAN_6922 and MXAN_4873 and MXAN_2800 and MXAN_5203 and MXAN_4901 and MXAN_3002 and MXAN_0264 and MXAN_1933 and MXAN_1620 and MXAN_5580 and MXAN_3982 and MXAN_5844 and MXAN_1428 and MXAN_4591 and MXAN_0766 and MXAN_1420 | -
rxn05247_c: FACOAL140(ISO) | ATP + CoA + fa1 + H+ → AMP + fa1coa + PPi | cytosol | 6.2.1.3 | MXAN_6374 and MXAN_3518 and MXAN_2536 and MXAN_1573 and MXAN_0225 and MXAN_7148 and MXAN_1528 and MXAN_0216 and MXAN_2959 | -
rxn10207_c: isotetradecanoyl-glycerol-3-phosphate O-acyltransferase | fa1coa + Glycerol-3-phosphate → 1-isotetradecanoyl-sn-glycerol 3-phosphate + CoA | cytosol | 2.3.1.15 | MXAN_3288 | -
rxn10303_c: isotetradecanoyl-lipoteichoic acid synthesis (n=24), linked, glucose substituted | Isotetradecanoyllipoteichoic acid (n=24), linked, unsubstituted + 24 UDP-glucose ⇌ Isotetradecanoyllipoteichoic acid (n=24), linked, glucose substituted + 24 H+ + 24 UDP | cytosol | 2.4.1.52 | MXAN_1030 | -
rxn09978_c: beta-glucosidase (methyl-alpha-D-glucoside) | H2O + alpha-Methyl-D-glucoside ⇌ D-Glucose + Methanol | cytosol | 3.2.1.21 | MXAN_6555 | -
rxn09979_c: beta-glucosidase | H2O + beta-Methylglucoside ⇌ D-Glucose + Methanol | cytosol | 3.2.1.21 | MXAN_6555 | -
rxn05441_c: 9-methyl-trans-dec-2-enoyl-ACP:NAD+ oxidoreductase (A-specific) | 9-methyl-trans-dec-2-enoyl-ACP + H+ + NADH → 9-methyl-decanoyl-ACP + NAD | cytosol | 1.3.1.0 | MXAN_6034 | -
rxn04989_c: L-phenylalanine,tetrahydrobiopterin:oxygen oxidoreductase(4-hydroxylating) [c] | O2 + L-Phenylalanine + Tetrahydrobiopterin → 4a-Hydroxytetrahydrobiopterin + L-Tyrosine | cytosol | 1.14.16.1 | MXAN_5127 | -
rxn03236_c: 4a-hydroxytetrahydrobiopterin hydro-lyase | 4a-Hydroxytetrahydrobiopterin ⇌ Dihydrobiopterin + H2O | cytosol | 4.2.1.96 | MXAN_6773 | -
rxn05445_c: 4-methyl-trans-pent-2-enoyl-ACP:NAD+ oxidoreductase (A-specific) | 4-methyl-trans-pent-2-enoyl-ACP + H+ + NADH → 4-methyl-pentanoyl-ACP + NAD | cytosol | 1.3.1.0 | MXAN_6034 | -
rxn05449_c: 12-methyl-trans-tridec-2-enoyl-ACP:NAD+ oxidoreductase (A-specific) | 12-methyl-trans-tridec-2-enoyl-ACP + H+ + NADH → 12-methyl-tridecanoyl-ACP + NAD | cytosol | 1.3.1.0 | MXAN_6034 | -
rxn07438_c: peptide-methionine:thioredoxin-disulfide S-oxidoreductase | Peptide-L-methionine + H2O + trdox ⇌ Peptide-L-methionine (R)-S-oxide + trdrd | cytosol | 1.8.4.12 | MXAN_6864 and MXAN_2350 | -
rxn10202_c: glycerol-3-phosphate: acyl-coa acyltransferase (16:0) [c] | Glycerol-3-phosphate + Palmitoyl-CoA → 1-hexadecanoyl-sn-glycerol 3-phosphate + CoA | cytosol | 2.3.1.15 | MXAN_3288 | -
rxn05252_c: FACOAL170(ISO) | ATP + CoA + fa11 + H+ → AMP + fa11coa + PPi | cytosol | 6.2.1.3 | MXAN_6374 and MXAN_3518 and MXAN_2536 and MXAN_1573 and MXAN_0225 and MXAN_7148 and MXAN_1528 and MXAN_0216 and MXAN_2959 | -
rxn10205_c: isoheptadecanoyl-glycerol-3-phosphate O-acyltransferase | fa11coa + Glycerol-3-phosphate → 1-isoheptadecanoyl-sn-glycerol 3-phosphate + CoA | cytosol | 2.3.1.15 | MXAN_3288 | -
rxn10306_c: isohexadecanoyl-lipoteichoic acid synthesis (n=24), linked, glucose substituted | Isohexadecanoyllipoteichoic acid (n=24), linked, unsubstituted + 24 UDP-glucose ⇌ Isohexadecanoyllipoteichoic acid (n=24), linked, glucose substituted + 24 H+ + 24 UDP | cytosol | 2.4.1.52 | MXAN_1030 | -
rxn10309_c: stearoyl-lipoteichoic acid synthesis (n=24), linked, N-acetylglucosamine substituted | Stearoyllipoteichoic acid (n=24), linked, unsubstituted + 24 UDP-N-acetylglucosamine ⇌ Stearoyllipoteichoic acid (n=24), linked, N-acetyl-D-glucosamine + 24 H+ + 24 UDP | cytosol | 2.7.8.- | MXAN_2319 or MXAN_1043 | -
rxn05249_c: FACOAL150(ISO) | ATP + CoA + fa3 + H+ → AMP + fa3coa + PPi | cytosol | 6.2.1.3 | MXAN_6374 and MXAN_3518 and MXAN_2536 and MXAN_1573 and MXAN_0225 and MXAN_7148 and MXAN_1528 and MXAN_0216 and MXAN_2959 | -
rxn10208_c: isopentadecanoyl-glycerol-3-phosphate O-acyltransferase | fa3coa + Glycerol-3-phosphate → 1-isopentadecanoyl-sn-glycerol 3-phosphate + CoA | cytosol | 2.3.1.15 | MXAN_3288 | -
rxn10315_c: isohexadecanoyl-lipoteichoic acid synthesis (n=24), linked, N-acetylglucosamine substituted | Isohexadecanoyllipoteichoic acid (n=24), linked, unsubstituted + 24 UDP-N-acetylglucosamine ⇌ Isohexadecanoyllipoteichoic acid (n=24), linked, N-acetyl-D-glucosamine + 24 H+ + 24 UDP | cytosol | 2.7.8.- | MXAN_2319 or MXAN_1043 | -
rxn05447_c: 8-methyl-trans-non-2-enoyl-ACP:NAD+ oxidoreductase (A-specific) | 8-methyl-trans-non-2-enoyl-ACP + H+ + NADH → 8-methyl-nonanoyl-ACP + NAD | cytosol | 1.3.1.0 | MXAN_6034 | -
rxn05740_c: 1,4-alpha-glucan-branching enzyme [c] | Glycogen + Phosphate ⇌ Glucose-1-phosphate + glycogen(n-1) | cytosol | - | MXAN_5831 | -
OF_RNA: mRNA synthesis | 0.524496 ATP + 0.400378 CTP + 0.644609 GTP + 0.524496 H+ + 0.432409 UTP → Biomass + mRNA + 2.00189 PPi | cytosol | - | MXAN_3499 and MXAN_3326 and MXAN_3078 and MXAN_5204 and MXAN_3077 and MXAN_3762 and MXAN_2066 and MXAN_4584 and MXAN_7511 | -
rxn10013_c: acyl-CoA dehydrogenase (dodecanoyl-CoA) | H+ + NADH + (2E)-Dodecenoyl-CoA → Lauroyl-CoA + NAD | cytosol | - | MXAN_3795 and MXAN_5921 and MXAN_3797 | -
rxn05368_c: 8-methyl-3-oxo-decanoyl-ACP:NADP+ oxidoreductase | 8-methyl-3-oxo-decanoyl-ACP + H+ + NADPH ⇌ 8-methyl-3-hydroxy-decanoyl-ACP + NADP | cytosol | 1.1.1.0 | MXAN_4770 | -
rxn05360_c: 4-methyl-3-oxo-hexanoyl-ACP:NADP+ oxidoreductase | 4-methyl-3-oxo-hexanoyl-ACP + H+ + NADPH ⇌ 4-methyl-3-hydroxy-hexanoyl-ACP + NADP | cytosol | 1.1.1.0 | MXAN_4770 | -
rxn05361_c: 4-methyl-3-hydroxy-hexanoyl-ACP hydro-lyase | 4-methyl-3-hydroxy-hexanoyl-ACP ⇌ 4-methyl-trans-hex-2-enoyl-ACP + H2O | cytosol | 4.2.1.0 | MXAN_6393 and MXAN_4725 and MXAN_6397 | -
rxn05433_c: 4-methyl-trans-hex-2-enoyl-ACP:NAD+ oxidoreductase (A-specific) | 4-methyl-trans-hex-2-enoyl-ACP + H+ + NADH → 4-methyl-hexanoyl-ACP + NAD | cytosol | 1.3.1.0 | MXAN_6034 | -
rxn10300_c: stearoyl-lipoteichoic acid synthesis (n=24), linked, glucose substituted | Stearoyllipoteichoic acid (n=24), linked, unsubstituted + 24 UDP-glucose ⇌ Stearoyllipoteichoic acid (n=24), linked, glucose substituted + 24 H+ + 24 UDP | cytosol | 2.4.1.52 | MXAN_1030 | -
rxn10308_c: myristoyl-lipoteichoic acid synthesis (n=24), linked, N-acetylglucosamine substituted | Myristoyllipoteichoic acid (n=24), linked, unsubstituted + 24 UDP-N-acetylglucosamine ⇌ Myristoyllipoteichoic acid (n=24), linked, N-acetyl-D-glucosamine + 24 H+ + 24 UDP | cytosol | 2.7.8.- | MXAN_2319 or MXAN_1043 | -
rxn06526_c: protein-dithiol:NADP+ oxidoreductase [c] | Protein dithiol + NADP ⇌ Protein disulfide + H+ + NADPH | cytosol | 1.8.1.8 | MXAN_0289 and MXAN_4999 | -
rxn00950_c: Cystathionine L-homocysteine-lyase (deaminating) | Cystathionine + H2O → Homocysteine + NH3 + Pyruvate | cytosol | 4.4.1.8 | MXAN_0969 | -
rxn00460_c: UTP:pyruvate 2-O-phosphotransferase [c] | Pyruvate + UTP → H+ + Phosphoenolpyruvate + UDP | cytosol | 2.7.1.40 | MXAN_3514 and MXAN_6299 | -
rxn00411_c: CTP:pyruvate 2-O-phosphotransferase [c] | CTP + Pyruvate → CDP + H+ + Phosphoenolpyruvate | cytosol | 2.7.1.40 | MXAN_3514 and MXAN_6299 | -
rxn10255_c: isotetradecanoyl-Diacylglycerol kinase | 1,2-Diisotetradecanoyl-sn-glycerol + ATP ⇌ 1,2-diisotetradecanoyl-sn-glycerol 3-phosphate + ADP | cytosol | 2.7.1.107 | MXAN_2813 | -
rxn10222_c: isotetradecanoyl-phosphatidate cytidylyltransferase | 1,2-diisotetradecanoyl-sn-glycerol 3-phosphate + CTP → CDP-1,2-diisotetradecanoylglycerol + PPi | cytosol | 2.7.7.41 | MXAN_2556 | -
rxn10228_c: isotetradecanoyl-CDPdiacylglycerol-serine O-phosphatidyltransferase | CDP-1,2-diisotetradecanoylglycerol + L-Serine ⇌ Diisotetradecanoylphosphatidylserine + CMP + 2 H+ | cytosol | 2.7.8.8 | MXAN_1437 and MXAN_2907 | -
rxn10234_c: isotetradecanoyl-phosphatidylserine decarboxylase | Diisotetradecanoylphosphatidylserine + 2 H+ → Diisotetradecanoylphosphatidylethanolamine + CO2 | cytosol | 4.1.1.65 | MXAN_3724 | -
rxn10261_c: isotetradecanoyl-CDPdiacylglycerol:sn-glycerol-3-phosphate 3-phosphatidyltransferase | CDP-1,2-diisotetradecanoylglycerol + Glycerol-3-phosphate ⇌ Diisotetradecanoylphosphatidylglycerophosphate + CMP | cytosol | 2.7.8.5 | MXAN_4626 | -
rxn05372_c: 10-methyl-3-oxo-dodecanoyl-ACP:NADP+ oxidoreductase | 10-methyl-3-oxo-dodecanoyl-ACP + H+ + NADPH ⇌ 10-methyl-3-hydroxy-dodecanoyl-ACP + NADP | cytosol | 1.1.1.0 | MXAN_4770 | -
rxn05373_c: 10-methyl-3-hydroxy-dodecanoyl-ACP hydro-lyase | 10-methyl-3-hydroxy-dodecanoyl-ACP ⇌ 10-methyl-trans-dodec-2-enoyl-ACP + H2O | cytosol | 4.2.1.0 | MXAN_6393 and MXAN_4725 and MXAN_6397 | -
rxn05436_c: 10-methyl-trans-dodec-2-enoyl-ACP:NAD+ oxidoreductase (A-specific) | 10-methyl-trans-dodec-2-enoyl-ACP + H+ + NADH → 10-methyl-dodecanoyl-ACP + NAD | cytosol | 1.3.1.0 | MXAN_6034 | -
rxn10312_c: isotetradecanoyl-lipoteichoic acid synthesis (n=24), linked, N-acetylglucosamine substituted | Isotetradecanoyllipoteichoic acid (n=24), linked, unsubstituted + 24 UDP-N-acetylglucosamine ⇌ Isotetradecanoyllipoteichoic acid (n=24), linked, N-acetyl-D-glucosamine + 24 H+ + 24 UDP | cytosol | 2.7.8.- | MXAN_2319 or MXAN_1043 | -
rxn11663_c: 4-(phosphonooxy)threonine:NAD oxidoreductase | NAD + 4-(Phosphonooxy)-threonine → 3-Amino-2-oxopropyl phosphate + CO2 + NADH | cytosol | 1.1.1.262 | MXAN_0467 | -
rxn14159_c: Ferredoxin:NADP+ oxidoreductase | 2 Oxidizedferredoxin + NADPH → 2 Reducedferredoxin + H+ + NADP | cytosol | 1.18.1.2 | MXAN_5449 | -
rxn13741_c: proline oxidase | L-Proline + Ubiquinone-8 → 1-Pyrroline-5-carboxylate + H+ + Ubiquinol-8 | cytosol | 1.5.1.2 | MXAN_7405 | -
rxn16596_c: reduced coenzyme F420:NADP+ oxidoreductase | Reduced coenzyme F420 + NADP ⇌ Coenzyme F420 + H+ + NADPH | cytosol | 1.5.1.40 | MXAN_2180 and MXAN_2154 | -
rxn14061_c: trans,trans,cis-geranylgeranyl-diphosphate:isopentenyl-diphosphategeranylgeranylcistransferase | H+ + Isopentenyldiphosphate + trans,trans,cis-Geranylgeranyl diphosphate → ditrans,dicis-Pentaprenyl diphosphate + PPi | cytosol | 2.5.1.-, 2.5.1.31 | MXAN_2555 | -
rxn14333_c: ditrans,dicis-pentaprenyl-diphosphate:isopentenyl-diphosphatepentaprenylcistransferase | ditrans,dicis-Pentaprenyl diphosphate + Isopentenyldiphosphate → ditrans,tricis-Hexaprenyl diphosphate + H+ + PPi | cytosol | 2.5.1.-, 2.5.1.31 | MXAN_2555 | -
rxn14334_c: ditrans,tricis-hexaprenyl-diphosphate:isopentenyl-diphosphatehexaprenylcistransferase | ditrans,tricis-Hexaprenyl diphosphate + Isopentenyldiphosphate → ditrans,tetracis-Heptaprenyl diphosphate + H+ + PPi | cytosol | 2.5.1.-, 2.5.1.31 | MXAN_2555 | -
rxn14040_c: ditrans,tetracis-heptaprenyl-diphosphate:isopentenyl-diphosphateheptaprenylcistransferase | ditrans,tetracis-Heptaprenyl diphosphate + Isopentenyldiphosphate → ditrans,pentacis-Octaprenyl diphosphate + H+ + PPi | cytosol | 2.5.1.-, 2.5.1.31 | MXAN_2555 | -
rxn14011_c: ditrans,pentacis-octaprenyl-diphosphate:isopentenyl-diphosphateoctaprenylcistransferase | ditrans,pentacis-Octaprenyl diphosphate + Isopentenyldiphosphate → ditrans,hexacis-Nonaprenyl diphosphate + H+ + PPi | cytosol | 2.5.1.-, 2.5.1.31 | MXAN_2555 | -
rxn13957_c: ditrans,hexacis-nonaprenyl-diphosphate:isopentenyl-diphosphatenonaprenylcistransferase | ditrans,hexacis-Nonaprenyl diphosphate + Isopentenyldiphosphate → all trans Decaprenyl diphosphate + 3 H+ + PPi | cytosol | 2.5.1.-, 2.5.1.31 | MXAN_2555 | -
rxn05030_c: di-trans,poly-cis-decaprenyl-diphosphate:isopentenyl-diphosphate undecaprenylcistransferase [c] | all trans Decaprenyl diphosphate + Isopentenyldiphosphate → H+ + PPi + Bactoprenyl diphosphate | cytosol | 2.5.1.-, 2.5.1.31 | MXAN_2555 | -
rxn19704_c: Flavodoxin--NADP(+) reductase [c] | Reduced-flavodoxins + H+ + NADP ⇌ Oxidized-flavodoxins + NADPH | cytosol | 1.18.1.2, 1.19.1.1 | MXAN_7205 and MXAN_5449 | -
rxn01923_c: 2-Methylpropanoyl-CoA:oxygen 2,3-oxidoreductase | O2 + 2 Isobutyryl-CoA + 2 H2O ⇌ 2 Methacrylyl-CoA | cytosol | 1.3.99.2 | (MXAN_2379 and MXAN_3048 and MAXN_5895 and MAXN_5921) or MXAN_3739 | -
rxn30548_c: 3-hydroxyacyl-CoA dehydrogenase | NAD + 3-Hydroxyisobutyrate ⇌ NADH + H+ + 3-Oxo-2-methylpropanoate | cytosol | 1.1.1.35 | xx | -
rxn09888_c: cytosine 5-methyltransferase | S-Adenosyl-L-methionine + Cytosine ⇌ S-Adenosyl-homocysteine + H+ + 5-Methylcytosine | cytosol | 2.1.1.37 | xx | -